Zeatin biosynthesis in Deinococcus proteolyticus (strain ATCC 35074 / DSM 20540 / JCM 6276 / NBRC 101906 / NCIMB 13154 / VKM Ac-1939 / CCM 2703)
Subsystem of Path2Models BMID000000141301, a genome-scale metabolic model of Deinococcus proteolyticus (strain ATCC 35074 / DSM 20540 / JCM 6276 / NBRC 101906 / NCIMB 13154 / VKM Ac-1939 / CCM 2703). It holds 1 reaction and 1 gene.
The model assigns no subsystems; reactions are grouped by the KEGG pathway of their KEGG reaction, so a group may be only a fragment of its pathway. Arrows are two-way because the pipeline did not curate directions.

reaction | equation | compartment | EC | gene rule | PMID
MNXR59223_i: delta2-isopentenyl-diphosphate:tRNA isopentenyltransferase | Dimethylallyl diphosphate + polynucleotide ⇌ diphosphate(3-) + tRNA containing 6-isopentenyladenosine | intracellular | 2.5.1.75, 2.5.1.8 | Deipr_0679 | -